Ascorbate and aldarate metabolism in Acetobacter pasteurianus IFO 3283-01-42C
Subsystem of Path2Models BMID000000141666, a genome-scale metabolic model of Acetobacter pasteurianus IFO 3283-01-42C. It holds 2 reactions and 6 genes.
The model assigns no subsystems; reactions are grouped by the KEGG pathway of their KEGG reaction, so a group may be only a fragment of its pathway. Arrows are two-way because the pipeline did not curate directions.

1. UDP-glucose:NAD+ 6-oxidoreductase, EC 1.1.1.22
   H2O + UDP-D-glucose(2-) + 2 NAD(+) <-> 3 H(+) + 2 NADH(2-) + UDP-alpha-D-glucuronate(3-)  (intracellular)
   Genes: APA42C_17690 or MetaCyc_GI0T_1771_MONOMER
   KEGG R00286

2. L-Gulono-1,4-lactone lactonohydrolase, EC 3.1.1.17, 3.1.1.25
   H2O + L-gulono-1,4-lactone <-> H(+) + L-gulonate  (intracellular)
   Genes: APA42C_06170 or MetaCyc_GI0T_61_MONOMER or MetaCyc_GI0T_617_MONOMER or MetaCyc_GI0T_1678_MONOMER
   KEGG R02933

Genes: APA42C_17690, MetaCyc_GI0T_1771_MONOMER, APA42C_06170, MetaCyc_GI0T_61_MONOMER, MetaCyc_GI0T_617_MONOMER, MetaCyc_GI0T_1678_MONOMER